Reactions with no subsystem in Homo sapiens (part 72 of 100)
Subsystem of ecHuman-GEM-integrated (HanhanXioyoge/ECOMAP), a genome-scale metabolic model of Homo sapiens. It holds 24260 reactions and 1890 genes.

- 9-carboxy-gamma-chromanol + ATP + CoA + 2 H2O + NAD+ + O2 -> 7-carboxy-gamma-chromanol + AMP + 2 H+ + H2O2 + NADH + PPi + propanoyl-CoA in the mitochondria. MAR06472_EXP_1 (EC 1.1.1.35, 1.3.3.6, 2.3.1.154, 2.3.1.16, 3.1.2.2, 4.2.1.17, 5.1.99.4, 6.2.1.-), encoded by ACAA1.
- 7-carboxy-gamma-chromanol + ATP + CoA + 2 H2O + NAD+ + O2 -> 5-carboxy-gamma-chromanol + acetyl-CoA + AMP + 2 H+ + H2O2 + NADH + PPi in the mitochondria. MAR06473_EXP_1 (EC 1.1.1.35, 1.3.3.6, 2.3.1.154, 2.3.1.16, 3.1.2.2, 4.2.1.17, 5.1.99.4, 6.2.1.-), encoded by ACAA1.
- 7-carboxy-gamma-chromanol + ATP + CoA + 2 H2O + NAD+ + O2 -> 5-carboxy-gamma-chromanol + acetyl-CoA + AMP + 2 H+ + H2O2 + NADH + PPi in the mitochondria. MAR06473_EXP_10 (EC 1.1.1.35, 1.3.3.6, 2.3.1.154, 2.3.1.16, 3.1.2.2, 4.2.1.17, 5.1.99.4, 6.2.1.-), encoded by HSD17B4.
- 7-carboxy-gamma-chromanol + ATP + CoA + 2 H2O + NAD+ + O2 -> 5-carboxy-gamma-chromanol + acetyl-CoA + AMP + 2 H+ + H2O2 + NADH + PPi in the mitochondria. MAR06473_EXP_11 (EC 1.1.1.35, 1.3.3.6, 2.3.1.154, 2.3.1.16, 3.1.2.2, 4.2.1.17, 5.1.99.4, 6.2.1.-), encoded by BAAT.
- 7-carboxy-gamma-chromanol + ATP + CoA + 2 H2O + NAD+ + O2 -> 5-carboxy-gamma-chromanol + acetyl-CoA + AMP + 2 H+ + H2O2 + NADH + PPi in the mitochondria. MAR06473_EXP_12 (EC 1.1.1.35, 1.3.3.6, 2.3.1.154, 2.3.1.16, 3.1.2.2, 4.2.1.17, 5.1.99.4, 6.2.1.-), encoded by HADHB.
- 7-carboxy-gamma-chromanol + ATP + CoA + 2 H2O + NAD+ + O2 -> 5-carboxy-gamma-chromanol + acetyl-CoA + AMP + 2 H+ + H2O2 + NADH + PPi in the mitochondria. MAR06473_EXP_13 (EC 1.1.1.35, 1.3.3.6, 2.3.1.154, 2.3.1.16, 3.1.2.2, 4.2.1.17, 5.1.99.4, 6.2.1.-), encoded by HADH.
- 7-carboxy-gamma-chromanol + ATP + CoA + 2 H2O + NAD+ + O2 -> 5-carboxy-gamma-chromanol + acetyl-CoA + AMP + 2 H+ + H2O2 + NADH + PPi in the mitochondria. MAR06473_EXP_14 (EC 1.1.1.35, 1.3.3.6, 2.3.1.154, 2.3.1.16, 3.1.2.2, 4.2.1.17, 5.1.99.4, 6.2.1.-), encoded by SLC27A2.
- 7-carboxy-gamma-chromanol + ATP + CoA + 2 H2O + NAD+ + O2 -> 5-carboxy-gamma-chromanol + acetyl-CoA + AMP + 2 H+ + H2O2 + NADH + PPi in the mitochondria. MAR06473_EXP_15 (EC 1.1.1.35, 1.3.3.6, 2.3.1.154, 2.3.1.16, 3.1.2.2, 4.2.1.17, 5.1.99.4, 6.2.1.-), encoded by SLC27A3.
- 7-carboxy-gamma-chromanol + ATP + CoA + 2 H2O + NAD+ + O2 -> 5-carboxy-gamma-chromanol + acetyl-CoA + AMP + 2 H+ + H2O2 + NADH + PPi in the mitochondria. MAR06473_EXP_16 (EC 1.1.1.35, 1.3.3.6, 2.3.1.154, 2.3.1.16, 3.1.2.2, 4.2.1.17, 5.1.99.4, 6.2.1.-), encoded by AASDH.
- 7-carboxy-gamma-chromanol + ATP + CoA + 2 H2O + NAD+ + O2 -> 5-carboxy-gamma-chromanol + acetyl-CoA + AMP + 2 H+ + H2O2 + NADH + PPi in the mitochondria. MAR06473_EXP_17 (EC 1.1.1.35, 1.3.3.6, 2.3.1.154, 2.3.1.16, 3.1.2.2, 4.2.1.17, 5.1.99.4, 6.2.1.-), encoded by ACOX1.
- 7-carboxy-gamma-chromanol + ATP + CoA + 2 H2O + NAD+ + O2 -> 5-carboxy-gamma-chromanol + acetyl-CoA + AMP + 2 H+ + H2O2 + NADH + PPi in the mitochondria. MAR06473_EXP_18 (EC 1.1.1.35, 1.3.3.6, 2.3.1.154, 2.3.1.16, 3.1.2.2, 4.2.1.17, 5.1.99.4, 6.2.1.-), encoded by ACSF2.
- 7-carboxy-gamma-chromanol + ATP + CoA + 2 H2O + NAD+ + O2 -> 5-carboxy-gamma-chromanol + acetyl-CoA + AMP + 2 H+ + H2O2 + NADH + PPi in the mitochondria. MAR06473_EXP_19 (EC 1.1.1.35, 1.3.3.6, 2.3.1.154, 2.3.1.16, 3.1.2.2, 4.2.1.17, 5.1.99.4, 6.2.1.-), encoded by SLC27A4.
- 7-carboxy-gamma-chromanol + ATP + CoA + 2 H2O + NAD+ + O2 -> 5-carboxy-gamma-chromanol + acetyl-CoA + AMP + 2 H+ + H2O2 + NADH + PPi in the mitochondria. MAR06473_EXP_2 (EC 1.1.1.35, 1.3.3.6, 2.3.1.154, 2.3.1.16, 3.1.2.2, 4.2.1.17, 5.1.99.4, 6.2.1.-), encoded by HSD17B10.
- 7-carboxy-gamma-chromanol + ATP + CoA + 2 H2O + NAD+ + O2 -> 5-carboxy-gamma-chromanol + acetyl-CoA + AMP + 2 H+ + H2O2 + NADH + PPi in the mitochondria. MAR06473_EXP_20 (EC 1.1.1.35, 1.3.3.6, 2.3.1.154, 2.3.1.16, 3.1.2.2, 4.2.1.17, 5.1.99.4, 6.2.1.-), encoded by ACAA2.
- 7-carboxy-gamma-chromanol + ATP + CoA + 2 H2O + NAD+ + O2 -> 5-carboxy-gamma-chromanol + acetyl-CoA + AMP + 2 H+ + H2O2 + NADH + PPi in the mitochondria. MAR06473_EXP_21 (EC 1.1.1.35, 1.3.3.6, 2.3.1.154, 2.3.1.16, 3.1.2.2, 4.2.1.17, 5.1.99.4, 6.2.1.-), encoded by ACSF3.
- 7-carboxy-gamma-chromanol + ATP + CoA + 2 H2O + NAD+ + O2 -> 5-carboxy-gamma-chromanol + acetyl-CoA + AMP + 2 H+ + H2O2 + NADH + PPi in the mitochondria. MAR06473_EXP_22 (EC 1.1.1.35, 1.3.3.6, 2.3.1.154, 2.3.1.16, 3.1.2.2, 4.2.1.17, 5.1.99.4, 6.2.1.-), encoded by ACOT4.
- 7-carboxy-gamma-chromanol + ATP + CoA + 2 H2O + NAD+ + O2 -> 5-carboxy-gamma-chromanol + acetyl-CoA + AMP + 2 H+ + H2O2 + NADH + PPi in the mitochondria. MAR06473_EXP_23 (EC 1.1.1.35, 1.3.3.6, 2.3.1.154, 2.3.1.16, 3.1.2.2, 4.2.1.17, 5.1.99.4, 6.2.1.-), encoded by ACOT1.
- 7-carboxy-gamma-chromanol + ATP + CoA + 2 H2O + NAD+ + O2 -> 5-carboxy-gamma-chromanol + acetyl-CoA + AMP + 2 H+ + H2O2 + NADH + PPi in the mitochondria. MAR06473_EXP_24 (EC 1.1.1.35, 1.3.3.6, 2.3.1.154, 2.3.1.16, 3.1.2.2, 4.2.1.17, 5.1.99.4, 6.2.1.-), encoded by AMACR.
- 7-carboxy-gamma-chromanol + ATP + CoA + 2 H2O + NAD+ + O2 -> 5-carboxy-gamma-chromanol + acetyl-CoA + AMP + 2 H+ + H2O2 + NADH + PPi in the mitochondria. MAR06473_EXP_3 (EC 1.1.1.35, 1.3.3.6, 2.3.1.154, 2.3.1.16, 3.1.2.2, 4.2.1.17, 5.1.99.4, 6.2.1.-), encoded by HADHA.
- 7-carboxy-gamma-chromanol + ATP + CoA + 2 H2O + NAD+ + O2 -> 5-carboxy-gamma-chromanol + acetyl-CoA + AMP + 2 H+ + H2O2 + NADH + PPi in the mitochondria. MAR06473_EXP_4 (EC 1.1.1.35, 1.3.3.6, 2.3.1.154, 2.3.1.16, 3.1.2.2, 4.2.1.17, 5.1.99.4, 6.2.1.-), encoded by ACOX3.
- 7-carboxy-gamma-chromanol + ATP + CoA + 2 H2O + NAD+ + O2 -> 5-carboxy-gamma-chromanol + acetyl-CoA + AMP + 2 H+ + H2O2 + NADH + PPi in the mitochondria. MAR06473_EXP_5 (EC 1.1.1.35, 1.3.3.6, 2.3.1.154, 2.3.1.16, 3.1.2.2, 4.2.1.17, 5.1.99.4, 6.2.1.-), encoded by ACOT7.
- 7-carboxy-gamma-chromanol + ATP + CoA + 2 H2O + NAD+ + O2 -> 5-carboxy-gamma-chromanol + acetyl-CoA + AMP + 2 H+ + H2O2 + NADH + PPi in the mitochondria. MAR06473_EXP_6 (EC 1.1.1.35, 1.3.3.6, 2.3.1.154, 2.3.1.16, 3.1.2.2, 4.2.1.17, 5.1.99.4, 6.2.1.-), encoded by ACOT8.
- 7-carboxy-gamma-chromanol + ATP + CoA + 2 H2O + NAD+ + O2 -> 5-carboxy-gamma-chromanol + acetyl-CoA + AMP + 2 H+ + H2O2 + NADH + PPi in the mitochondria. MAR06473_EXP_7 (EC 1.1.1.35, 1.3.3.6, 2.3.1.154, 2.3.1.16, 3.1.2.2, 4.2.1.17, 5.1.99.4, 6.2.1.-), encoded by ACOT2.
- 7-carboxy-gamma-chromanol + ATP + CoA + 2 H2O + NAD+ + O2 -> 5-carboxy-gamma-chromanol + acetyl-CoA + AMP + 2 H+ + H2O2 + NADH + PPi in the mitochondria. MAR06473_EXP_8 (EC 1.1.1.35, 1.3.3.6, 2.3.1.154, 2.3.1.16, 3.1.2.2, 4.2.1.17, 5.1.99.4, 6.2.1.-), encoded by ECHS1.
- 7-carboxy-gamma-chromanol + ATP + CoA + 2 H2O + NAD+ + O2 -> 5-carboxy-gamma-chromanol + acetyl-CoA + AMP + 2 H+ + H2O2 + NADH + PPi in the mitochondria. MAR06473_EXP_9 (EC 1.1.1.35, 1.3.3.6, 2.3.1.154, 2.3.1.16, 3.1.2.2, 4.2.1.17, 5.1.99.4, 6.2.1.-), encoded by SLC27A1.
- 9-carboxy-gamma-chromanol + ATP + CoA + 2 H2O + NAD+ + O2 -> 7-carboxy-gamma-chromanol + AMP + 2 H+ + H2O2 + NADH + PPi + propanoyl-CoA in the mitochondria. MAR06472_EXP_10 (EC 1.1.1.35, 1.3.3.6, 2.3.1.154, 2.3.1.16, 3.1.2.2, 4.2.1.17, 5.1.99.4, 6.2.1.-), encoded by HSD17B4.
- 9-carboxy-gamma-chromanol + ATP + CoA + 2 H2O + NAD+ + O2 -> 7-carboxy-gamma-chromanol + AMP + 2 H+ + H2O2 + NADH + PPi + propanoyl-CoA in the mitochondria. MAR06472_EXP_11 (EC 1.1.1.35, 1.3.3.6, 2.3.1.154, 2.3.1.16, 3.1.2.2, 4.2.1.17, 5.1.99.4, 6.2.1.-), encoded by BAAT.
- 9-carboxy-gamma-chromanol + ATP + CoA + 2 H2O + NAD+ + O2 -> 7-carboxy-gamma-chromanol + AMP + 2 H+ + H2O2 + NADH + PPi + propanoyl-CoA in the mitochondria. MAR06472_EXP_12 (EC 1.1.1.35, 1.3.3.6, 2.3.1.154, 2.3.1.16, 3.1.2.2, 4.2.1.17, 5.1.99.4, 6.2.1.-), encoded by HADHB.
- 9-carboxy-gamma-chromanol + ATP + CoA + 2 H2O + NAD+ + O2 -> 7-carboxy-gamma-chromanol + AMP + 2 H+ + H2O2 + NADH + PPi + propanoyl-CoA in the mitochondria. MAR06472_EXP_13 (EC 1.1.1.35, 1.3.3.6, 2.3.1.154, 2.3.1.16, 3.1.2.2, 4.2.1.17, 5.1.99.4, 6.2.1.-), encoded by HADH.
- 9-carboxy-gamma-chromanol + ATP + CoA + 2 H2O + NAD+ + O2 -> 7-carboxy-gamma-chromanol + AMP + 2 H+ + H2O2 + NADH + PPi + propanoyl-CoA in the mitochondria. MAR06472_EXP_14 (EC 1.1.1.35, 1.3.3.6, 2.3.1.154, 2.3.1.16, 3.1.2.2, 4.2.1.17, 5.1.99.4, 6.2.1.-), encoded by SLC27A2.
- 9-carboxy-gamma-chromanol + ATP + CoA + 2 H2O + NAD+ + O2 -> 7-carboxy-gamma-chromanol + AMP + 2 H+ + H2O2 + NADH + PPi + propanoyl-CoA in the mitochondria. MAR06472_EXP_15 (EC 1.1.1.35, 1.3.3.6, 2.3.1.154, 2.3.1.16, 3.1.2.2, 4.2.1.17, 5.1.99.4, 6.2.1.-), encoded by SLC27A3.
- 9-carboxy-gamma-chromanol + ATP + CoA + 2 H2O + NAD+ + O2 -> 7-carboxy-gamma-chromanol + AMP + 2 H+ + H2O2 + NADH + PPi + propanoyl-CoA in the mitochondria. MAR06472_EXP_16 (EC 1.1.1.35, 1.3.3.6, 2.3.1.154, 2.3.1.16, 3.1.2.2, 4.2.1.17, 5.1.99.4, 6.2.1.-), encoded by AASDH.
- 9-carboxy-gamma-chromanol + ATP + CoA + 2 H2O + NAD+ + O2 -> 7-carboxy-gamma-chromanol + AMP + 2 H+ + H2O2 + NADH + PPi + propanoyl-CoA in the mitochondria. MAR06472_EXP_17 (EC 1.1.1.35, 1.3.3.6, 2.3.1.154, 2.3.1.16, 3.1.2.2, 4.2.1.17, 5.1.99.4, 6.2.1.-), encoded by ACOX1.
- 9-carboxy-gamma-chromanol + ATP + CoA + 2 H2O + NAD+ + O2 -> 7-carboxy-gamma-chromanol + AMP + 2 H+ + H2O2 + NADH + PPi + propanoyl-CoA in the mitochondria. MAR06472_EXP_18 (EC 1.1.1.35, 1.3.3.6, 2.3.1.154, 2.3.1.16, 3.1.2.2, 4.2.1.17, 5.1.99.4, 6.2.1.-), encoded by ACSF2.
- 9-carboxy-gamma-chromanol + ATP + CoA + 2 H2O + NAD+ + O2 -> 7-carboxy-gamma-chromanol + AMP + 2 H+ + H2O2 + NADH + PPi + propanoyl-CoA in the mitochondria. MAR06472_EXP_19 (EC 1.1.1.35, 1.3.3.6, 2.3.1.154, 2.3.1.16, 3.1.2.2, 4.2.1.17, 5.1.99.4, 6.2.1.-), encoded by SLC27A4.
- 9-carboxy-gamma-chromanol + ATP + CoA + 2 H2O + NAD+ + O2 -> 7-carboxy-gamma-chromanol + AMP + 2 H+ + H2O2 + NADH + PPi + propanoyl-CoA in the mitochondria. MAR06472_EXP_2 (EC 1.1.1.35, 1.3.3.6, 2.3.1.154, 2.3.1.16, 3.1.2.2, 4.2.1.17, 5.1.99.4, 6.2.1.-), encoded by HSD17B10.
- 9-carboxy-gamma-chromanol + ATP + CoA + 2 H2O + NAD+ + O2 -> 7-carboxy-gamma-chromanol + AMP + 2 H+ + H2O2 + NADH + PPi + propanoyl-CoA in the mitochondria. MAR06472_EXP_20 (EC 1.1.1.35, 1.3.3.6, 2.3.1.154, 2.3.1.16, 3.1.2.2, 4.2.1.17, 5.1.99.4, 6.2.1.-), encoded by ACAA2.
- 9-carboxy-gamma-chromanol + ATP + CoA + 2 H2O + NAD+ + O2 -> 7-carboxy-gamma-chromanol + AMP + 2 H+ + H2O2 + NADH + PPi + propanoyl-CoA in the mitochondria. MAR06472_EXP_21 (EC 1.1.1.35, 1.3.3.6, 2.3.1.154, 2.3.1.16, 3.1.2.2, 4.2.1.17, 5.1.99.4, 6.2.1.-), encoded by ACSF3.
- 9-carboxy-gamma-chromanol + ATP + CoA + 2 H2O + NAD+ + O2 -> 7-carboxy-gamma-chromanol + AMP + 2 H+ + H2O2 + NADH + PPi + propanoyl-CoA in the mitochondria. MAR06472_EXP_22 (EC 1.1.1.35, 1.3.3.6, 2.3.1.154, 2.3.1.16, 3.1.2.2, 4.2.1.17, 5.1.99.4, 6.2.1.-), encoded by ACOT4.
- 9-carboxy-gamma-chromanol + ATP + CoA + 2 H2O + NAD+ + O2 -> 7-carboxy-gamma-chromanol + AMP + 2 H+ + H2O2 + NADH + PPi + propanoyl-CoA in the mitochondria. MAR06472_EXP_23 (EC 1.1.1.35, 1.3.3.6, 2.3.1.154, 2.3.1.16, 3.1.2.2, 4.2.1.17, 5.1.99.4, 6.2.1.-), encoded by ACOT1.
- 9-carboxy-gamma-chromanol + ATP + CoA + 2 H2O + NAD+ + O2 -> 7-carboxy-gamma-chromanol + AMP + 2 H+ + H2O2 + NADH + PPi + propanoyl-CoA in the mitochondria. MAR06472_EXP_24 (EC 1.1.1.35, 1.3.3.6, 2.3.1.154, 2.3.1.16, 3.1.2.2, 4.2.1.17, 5.1.99.4, 6.2.1.-), encoded by AMACR.
- 9-carboxy-gamma-chromanol + ATP + CoA + 2 H2O + NAD+ + O2 -> 7-carboxy-gamma-chromanol + AMP + 2 H+ + H2O2 + NADH + PPi + propanoyl-CoA in the mitochondria. MAR06472_EXP_3 (EC 1.1.1.35, 1.3.3.6, 2.3.1.154, 2.3.1.16, 3.1.2.2, 4.2.1.17, 5.1.99.4, 6.2.1.-), encoded by HADHA.
- 9-carboxy-gamma-chromanol + ATP + CoA + 2 H2O + NAD+ + O2 -> 7-carboxy-gamma-chromanol + AMP + 2 H+ + H2O2 + NADH + PPi + propanoyl-CoA in the mitochondria. MAR06472_EXP_4 (EC 1.1.1.35, 1.3.3.6, 2.3.1.154, 2.3.1.16, 3.1.2.2, 4.2.1.17, 5.1.99.4, 6.2.1.-), encoded by ACOX3.
- 9-carboxy-gamma-chromanol + ATP + CoA + 2 H2O + NAD+ + O2 -> 7-carboxy-gamma-chromanol + AMP + 2 H+ + H2O2 + NADH + PPi + propanoyl-CoA in the mitochondria. MAR06472_EXP_5 (EC 1.1.1.35, 1.3.3.6, 2.3.1.154, 2.3.1.16, 3.1.2.2, 4.2.1.17, 5.1.99.4, 6.2.1.-), encoded by ACOT7.
- 9-carboxy-gamma-chromanol + ATP + CoA + 2 H2O + NAD+ + O2 -> 7-carboxy-gamma-chromanol + AMP + 2 H+ + H2O2 + NADH + PPi + propanoyl-CoA in the mitochondria. MAR06472_EXP_6 (EC 1.1.1.35, 1.3.3.6, 2.3.1.154, 2.3.1.16, 3.1.2.2, 4.2.1.17, 5.1.99.4, 6.2.1.-), encoded by ACOT8.
- 9-carboxy-gamma-chromanol + ATP + CoA + 2 H2O + NAD+ + O2 -> 7-carboxy-gamma-chromanol + AMP + 2 H+ + H2O2 + NADH + PPi + propanoyl-CoA in the mitochondria. MAR06472_EXP_7 (EC 1.1.1.35, 1.3.3.6, 2.3.1.154, 2.3.1.16, 3.1.2.2, 4.2.1.17, 5.1.99.4, 6.2.1.-), encoded by ACOT2.
- 9-carboxy-gamma-chromanol + ATP + CoA + 2 H2O + NAD+ + O2 -> 7-carboxy-gamma-chromanol + AMP + 2 H+ + H2O2 + NADH + PPi + propanoyl-CoA in the mitochondria. MAR06472_EXP_8 (EC 1.1.1.35, 1.3.3.6, 2.3.1.154, 2.3.1.16, 3.1.2.2, 4.2.1.17, 5.1.99.4, 6.2.1.-), encoded by ECHS1.
- 9-carboxy-gamma-chromanol + ATP + CoA + 2 H2O + NAD+ + O2 -> 7-carboxy-gamma-chromanol + AMP + 2 H+ + H2O2 + NADH + PPi + propanoyl-CoA in the mitochondria. MAR06472_EXP_9 (EC 1.1.1.35, 1.3.3.6, 2.3.1.154, 2.3.1.16, 3.1.2.2, 4.2.1.17, 5.1.99.4, 6.2.1.-), encoded by SLC27A1.
- 11-carboxy-gamma-chromanol + ATP + CoA + 2 H2O + NAD+ + O2 -> 9-carboxy-gamma-chromanol + acetyl-CoA + AMP + 2 H+ + H2O2 + NADH + PPi in the mitochondria. MAR06471_EXP_10 (EC 1.1.1.35, 1.3.3.6, 2.3.1.154, 2.3.1.16, 3.1.2.2, 4.2.1.17, 5.1.99.4, 6.2.1.-), encoded by HSD17B4.
- 11-carboxy-gamma-chromanol + ATP + CoA + 2 H2O + NAD+ + O2 -> 9-carboxy-gamma-chromanol + acetyl-CoA + AMP + 2 H+ + H2O2 + NADH + PPi in the mitochondria. MAR06471_EXP_11 (EC 1.1.1.35, 1.3.3.6, 2.3.1.154, 2.3.1.16, 3.1.2.2, 4.2.1.17, 5.1.99.4, 6.2.1.-), encoded by BAAT.
- 11-carboxy-gamma-chromanol + ATP + CoA + 2 H2O + NAD+ + O2 -> 9-carboxy-gamma-chromanol + acetyl-CoA + AMP + 2 H+ + H2O2 + NADH + PPi in the mitochondria. MAR06471_EXP_12 (EC 1.1.1.35, 1.3.3.6, 2.3.1.154, 2.3.1.16, 3.1.2.2, 4.2.1.17, 5.1.99.4, 6.2.1.-), encoded by HADHB.
- 11-carboxy-gamma-chromanol + ATP + CoA + 2 H2O + NAD+ + O2 -> 9-carboxy-gamma-chromanol + acetyl-CoA + AMP + 2 H+ + H2O2 + NADH + PPi in the mitochondria. MAR06471_EXP_13 (EC 1.1.1.35, 1.3.3.6, 2.3.1.154, 2.3.1.16, 3.1.2.2, 4.2.1.17, 5.1.99.4, 6.2.1.-), encoded by HADH.
- 11-carboxy-gamma-chromanol + ATP + CoA + 2 H2O + NAD+ + O2 -> 9-carboxy-gamma-chromanol + acetyl-CoA + AMP + 2 H+ + H2O2 + NADH + PPi in the mitochondria. MAR06471_EXP_14 (EC 1.1.1.35, 1.3.3.6, 2.3.1.154, 2.3.1.16, 3.1.2.2, 4.2.1.17, 5.1.99.4, 6.2.1.-), encoded by SLC27A2.
- 11-carboxy-gamma-chromanol + ATP + CoA + 2 H2O + NAD+ + O2 -> 9-carboxy-gamma-chromanol + acetyl-CoA + AMP + 2 H+ + H2O2 + NADH + PPi in the mitochondria. MAR06471_EXP_15 (EC 1.1.1.35, 1.3.3.6, 2.3.1.154, 2.3.1.16, 3.1.2.2, 4.2.1.17, 5.1.99.4, 6.2.1.-), encoded by SLC27A3.
- 11-carboxy-gamma-chromanol + ATP + CoA + 2 H2O + NAD+ + O2 -> 9-carboxy-gamma-chromanol + acetyl-CoA + AMP + 2 H+ + H2O2 + NADH + PPi in the mitochondria. MAR06471_EXP_16 (EC 1.1.1.35, 1.3.3.6, 2.3.1.154, 2.3.1.16, 3.1.2.2, 4.2.1.17, 5.1.99.4, 6.2.1.-), encoded by AASDH.
- 11-carboxy-gamma-chromanol + ATP + CoA + 2 H2O + NAD+ + O2 -> 9-carboxy-gamma-chromanol + acetyl-CoA + AMP + 2 H+ + H2O2 + NADH + PPi in the mitochondria. MAR06471_EXP_17 (EC 1.1.1.35, 1.3.3.6, 2.3.1.154, 2.3.1.16, 3.1.2.2, 4.2.1.17, 5.1.99.4, 6.2.1.-), encoded by ACOX1.
- 11-carboxy-gamma-chromanol + ATP + CoA + 2 H2O + NAD+ + O2 -> 9-carboxy-gamma-chromanol + acetyl-CoA + AMP + 2 H+ + H2O2 + NADH + PPi in the mitochondria. MAR06471_EXP_18 (EC 1.1.1.35, 1.3.3.6, 2.3.1.154, 2.3.1.16, 3.1.2.2, 4.2.1.17, 5.1.99.4, 6.2.1.-), encoded by ACSF2.
- 11-carboxy-gamma-chromanol + ATP + CoA + 2 H2O + NAD+ + O2 -> 9-carboxy-gamma-chromanol + acetyl-CoA + AMP + 2 H+ + H2O2 + NADH + PPi in the mitochondria. MAR06471_EXP_19 (EC 1.1.1.35, 1.3.3.6, 2.3.1.154, 2.3.1.16, 3.1.2.2, 4.2.1.17, 5.1.99.4, 6.2.1.-), encoded by SLC27A4.
- 11-carboxy-gamma-chromanol + ATP + CoA + 2 H2O + NAD+ + O2 -> 9-carboxy-gamma-chromanol + acetyl-CoA + AMP + 2 H+ + H2O2 + NADH + PPi in the mitochondria. MAR06471_EXP_2 (EC 1.1.1.35, 1.3.3.6, 2.3.1.154, 2.3.1.16, 3.1.2.2, 4.2.1.17, 5.1.99.4, 6.2.1.-), encoded by HSD17B10.
- 11-carboxy-gamma-chromanol + ATP + CoA + 2 H2O + NAD+ + O2 -> 9-carboxy-gamma-chromanol + acetyl-CoA + AMP + 2 H+ + H2O2 + NADH + PPi in the mitochondria. MAR06471_EXP_20 (EC 1.1.1.35, 1.3.3.6, 2.3.1.154, 2.3.1.16, 3.1.2.2, 4.2.1.17, 5.1.99.4, 6.2.1.-), encoded by ACAA2.
- 11-carboxy-gamma-chromanol + ATP + CoA + 2 H2O + NAD+ + O2 -> 9-carboxy-gamma-chromanol + acetyl-CoA + AMP + 2 H+ + H2O2 + NADH + PPi in the mitochondria. MAR06471_EXP_21 (EC 1.1.1.35, 1.3.3.6, 2.3.1.154, 2.3.1.16, 3.1.2.2, 4.2.1.17, 5.1.99.4, 6.2.1.-), encoded by ACSF3.
- 11-carboxy-gamma-chromanol + ATP + CoA + 2 H2O + NAD+ + O2 -> 9-carboxy-gamma-chromanol + acetyl-CoA + AMP + 2 H+ + H2O2 + NADH + PPi in the mitochondria. MAR06471_EXP_22 (EC 1.1.1.35, 1.3.3.6, 2.3.1.154, 2.3.1.16, 3.1.2.2, 4.2.1.17, 5.1.99.4, 6.2.1.-), encoded by ACOT4.
- 11-carboxy-gamma-chromanol + ATP + CoA + 2 H2O + NAD+ + O2 -> 9-carboxy-gamma-chromanol + acetyl-CoA + AMP + 2 H+ + H2O2 + NADH + PPi in the mitochondria. MAR06471_EXP_23 (EC 1.1.1.35, 1.3.3.6, 2.3.1.154, 2.3.1.16, 3.1.2.2, 4.2.1.17, 5.1.99.4, 6.2.1.-), encoded by ACOT1.
- 11-carboxy-gamma-chromanol + ATP + CoA + 2 H2O + NAD+ + O2 -> 9-carboxy-gamma-chromanol + acetyl-CoA + AMP + 2 H+ + H2O2 + NADH + PPi in the mitochondria. MAR06471_EXP_24 (EC 1.1.1.35, 1.3.3.6, 2.3.1.154, 2.3.1.16, 3.1.2.2, 4.2.1.17, 5.1.99.4, 6.2.1.-), encoded by AMACR.
- 11-carboxy-gamma-chromanol + ATP + CoA + 2 H2O + NAD+ + O2 -> 9-carboxy-gamma-chromanol + acetyl-CoA + AMP + 2 H+ + H2O2 + NADH + PPi in the mitochondria. MAR06471_EXP_3 (EC 1.1.1.35, 1.3.3.6, 2.3.1.154, 2.3.1.16, 3.1.2.2, 4.2.1.17, 5.1.99.4, 6.2.1.-), encoded by HADHA.
- 11-carboxy-gamma-chromanol + ATP + CoA + 2 H2O + NAD+ + O2 -> 9-carboxy-gamma-chromanol + acetyl-CoA + AMP + 2 H+ + H2O2 + NADH + PPi in the mitochondria. MAR06471_EXP_4 (EC 1.1.1.35, 1.3.3.6, 2.3.1.154, 2.3.1.16, 3.1.2.2, 4.2.1.17, 5.1.99.4, 6.2.1.-), encoded by ACOX3.
- 11-carboxy-gamma-chromanol + ATP + CoA + 2 H2O + NAD+ + O2 -> 9-carboxy-gamma-chromanol + acetyl-CoA + AMP + 2 H+ + H2O2 + NADH + PPi in the mitochondria. MAR06471_EXP_5 (EC 1.1.1.35, 1.3.3.6, 2.3.1.154, 2.3.1.16, 3.1.2.2, 4.2.1.17, 5.1.99.4, 6.2.1.-), encoded by ACOT7.
- 11-carboxy-gamma-chromanol + ATP + CoA + 2 H2O + NAD+ + O2 -> 9-carboxy-gamma-chromanol + acetyl-CoA + AMP + 2 H+ + H2O2 + NADH + PPi in the mitochondria. MAR06471_EXP_6 (EC 1.1.1.35, 1.3.3.6, 2.3.1.154, 2.3.1.16, 3.1.2.2, 4.2.1.17, 5.1.99.4, 6.2.1.-), encoded by ACOT8.
- 11-carboxy-gamma-chromanol + ATP + CoA + 2 H2O + NAD+ + O2 -> 9-carboxy-gamma-chromanol + acetyl-CoA + AMP + 2 H+ + H2O2 + NADH + PPi in the mitochondria. MAR06471_EXP_7 (EC 1.1.1.35, 1.3.3.6, 2.3.1.154, 2.3.1.16, 3.1.2.2, 4.2.1.17, 5.1.99.4, 6.2.1.-), encoded by ACOT2.
- 11-carboxy-gamma-chromanol + ATP + CoA + 2 H2O + NAD+ + O2 -> 9-carboxy-gamma-chromanol + acetyl-CoA + AMP + 2 H+ + H2O2 + NADH + PPi in the mitochondria. MAR06471_EXP_8 (EC 1.1.1.35, 1.3.3.6, 2.3.1.154, 2.3.1.16, 3.1.2.2, 4.2.1.17, 5.1.99.4, 6.2.1.-), encoded by ECHS1.
- 11-carboxy-gamma-chromanol + ATP + CoA + 2 H2O + NAD+ + O2 -> 9-carboxy-gamma-chromanol + acetyl-CoA + AMP + 2 H+ + H2O2 + NADH + PPi in the mitochondria. MAR06471_EXP_9 (EC 1.1.1.35, 1.3.3.6, 2.3.1.154, 2.3.1.16, 3.1.2.2, 4.2.1.17, 5.1.99.4, 6.2.1.-), encoded by SLC27A1.
- alpha-tocopherol + H+ + NADPH + O2 -> 13-hydroxy-alpha-tocopherol + H2O + NADP+ in the cytosol. MAR06476_EXP_1 (EC 1.14.13.30), encoded by CYP4F11.
- 13-hydroxy-alpha-tocopherol + H+ + 2 NADPH + 2 O2 -> 13-carboxy-alpha-tocopherol + 3 H2O + 2 NADP+ in the cytosol. MAR06478_EXP_1 (EC 1.14.13.30), encoded by CYP4F11.
- 13-hydroxy-alpha-tocopherol + H+ + 2 NADPH + 2 O2 -> 13-carboxy-alpha-tocopherol + 3 H2O + 2 NADP+ in the cytosol. MAR06478_EXP_2 (EC 1.14.13.30), encoded by CYP4F22.
- 13-hydroxy-alpha-tocopherol + H+ + 2 NADPH + 2 O2 -> 13-carboxy-alpha-tocopherol + 3 H2O + 2 NADP+ in the cytosol. MAR06478_EXP_3 (EC 1.14.13.30), encoded by CYP4F2.
- 13-hydroxy-alpha-tocopherol + H+ + 2 NADPH + 2 O2 -> 13-carboxy-alpha-tocopherol + 3 H2O + 2 NADP+ in the cytosol. MAR06478_EXP_4 (EC 1.14.13.30), encoded by CYP4F8.
- 13-hydroxy-alpha-tocopherol + H+ + 2 NADPH + 2 O2 -> 13-carboxy-alpha-tocopherol + 3 H2O + 2 NADP+ in the cytosol. MAR06478_EXP_5 (EC 1.14.13.30), encoded by CYP4F3.
- alpha-tocopherol + H+ + NADPH + O2 -> 13-hydroxy-alpha-tocopherol + H2O + NADP+ in the cytosol. MAR06476_EXP_2 (EC 1.14.13.30), encoded by CYP4F22.
- alpha-tocopherol + H+ + NADPH + O2 -> 13-hydroxy-alpha-tocopherol + H2O + NADP+ in the cytosol. MAR06476_EXP_3 (EC 1.14.13.30), encoded by CYP4F2.
- alpha-tocopherol + H+ + NADPH + O2 -> 13-hydroxy-alpha-tocopherol + H2O + NADP+ in the cytosol. MAR06476_EXP_4 (EC 1.14.13.30), encoded by CYP4F8.
- alpha-tocopherol + H+ + NADPH + O2 -> 13-hydroxy-alpha-tocopherol + H2O + NADP+ in the cytosol. MAR06476_EXP_5 (EC 1.14.13.30), encoded by CYP4F3.
- alpha-tocopherol + H+ + NADPH + O2 -> 13-hydroxy-alpha-tocopherol + H2O + NADP+ in the endoplasmic reticulum. MAR06477_EXP_1 (EC 1.14.13.30), encoded by CYP4F11.
- 13-hydroxy-alpha-tocopherol + H+ + 2 NADPH + 2 O2 -> 13-carboxy-alpha-tocopherol + 3 H2O + 2 NADP+ in the endoplasmic reticulum. MAR06479_EXP_1 (EC 1.14.13.30), encoded by CYP4F11.
- 13-hydroxy-alpha-tocopherol + H+ + 2 NADPH + 2 O2 -> 13-carboxy-alpha-tocopherol + 3 H2O + 2 NADP+ in the endoplasmic reticulum. MAR06479_EXP_2 (EC 1.14.13.30), encoded by CYP4F22.
- 13-hydroxy-alpha-tocopherol + H+ + 2 NADPH + 2 O2 -> 13-carboxy-alpha-tocopherol + 3 H2O + 2 NADP+ in the endoplasmic reticulum. MAR06479_EXP_3 (EC 1.14.13.30), encoded by CYP4F2.
- 13-hydroxy-alpha-tocopherol + H+ + 2 NADPH + 2 O2 -> 13-carboxy-alpha-tocopherol + 3 H2O + 2 NADP+ in the endoplasmic reticulum. MAR06479_EXP_4 (EC 1.14.13.30), encoded by CYP4F8.
- 13-hydroxy-alpha-tocopherol + H+ + 2 NADPH + 2 O2 -> 13-carboxy-alpha-tocopherol + 3 H2O + 2 NADP+ in the endoplasmic reticulum. MAR06479_EXP_5 (EC 1.14.13.30), encoded by CYP4F3.
- alpha-tocopherol + H+ + NADPH + O2 -> 13-hydroxy-alpha-tocopherol + H2O + NADP+ in the endoplasmic reticulum. MAR06477_EXP_2 (EC 1.14.13.30), encoded by CYP4F22.
- alpha-tocopherol + H+ + NADPH + O2 -> 13-hydroxy-alpha-tocopherol + H2O + NADP+ in the endoplasmic reticulum. MAR06477_EXP_3 (EC 1.14.13.30), encoded by CYP4F2.
- alpha-tocopherol + H+ + NADPH + O2 -> 13-hydroxy-alpha-tocopherol + H2O + NADP+ in the endoplasmic reticulum. MAR06477_EXP_4 (EC 1.14.13.30), encoded by CYP4F8.
- alpha-tocopherol + H+ + NADPH + O2 -> 13-hydroxy-alpha-tocopherol + H2O + NADP+ in the endoplasmic reticulum. MAR06477_EXP_5 (EC 1.14.13.30), encoded by CYP4F3.
- 13-carboxy-alpha-tocopherol + ATP + CoA + 2 H2O + NAD+ + O2 -> 11-carboxy-alpha-chromanol + AMP + 2 H+ + H2O2 + NADH + PPi + propanoyl-CoA in the mitochondria. MAR06482, no gene assigned.
- 11-carboxy-alpha-chromanol + ATP + CoA + 2 H2O + NAD+ + O2 -> 9-carboxy-alpha-chromanol + acetyl-CoA + AMP + 2 H+ + H2O2 + NADH + PPi in the mitochondria. MAR06484_EXP_1 (EC 1.1.1.35, 1.3.3.6, 2.3.1.154, 2.3.1.16, 3.1.2.2, 4.2.1.17, 5.1.99.4, 6.2.1.-), encoded by ACAA1.
- 9-carboxy-alpha-chromanol + ATP + CoA + 2 H2O + NAD+ + O2 -> 7-carboxy-alpha-chromanol + AMP + 2 H+ + H2O2 + NADH + PPi + propanoyl-CoA in the mitochondria. MAR06486_EXP_1 (EC 1.1.1.35, 1.3.3.6, 2.3.1.154, 2.3.1.16, 3.1.2.2, 4.2.1.17, 5.1.99.4, 6.2.1.-), encoded by ACAA1.
- 7-carboxy-alpha-chromanol + ATP + CoA + 2 H2O + NAD+ + O2 -> 5-carboxy-alpha-chromanol + acetyl-CoA + AMP + 2 H+ + H2O2 + NADH + PPi in the mitochondria. MAR06488, no gene assigned.
- 9-carboxy-alpha-chromanol + ATP + CoA + 2 H2O + NAD+ + O2 -> 7-carboxy-alpha-chromanol + AMP + 2 H+ + H2O2 + NADH + PPi + propanoyl-CoA in the mitochondria. MAR06486_EXP_10 (EC 1.1.1.35, 1.3.3.6, 2.3.1.154, 2.3.1.16, 3.1.2.2, 4.2.1.17, 5.1.99.4, 6.2.1.-), encoded by HSD17B4.
- 9-carboxy-alpha-chromanol + ATP + CoA + 2 H2O + NAD+ + O2 -> 7-carboxy-alpha-chromanol + AMP + 2 H+ + H2O2 + NADH + PPi + propanoyl-CoA in the mitochondria. MAR06486_EXP_11 (EC 1.1.1.35, 1.3.3.6, 2.3.1.154, 2.3.1.16, 3.1.2.2, 4.2.1.17, 5.1.99.4, 6.2.1.-), encoded by BAAT.
- 9-carboxy-alpha-chromanol + ATP + CoA + 2 H2O + NAD+ + O2 -> 7-carboxy-alpha-chromanol + AMP + 2 H+ + H2O2 + NADH + PPi + propanoyl-CoA in the mitochondria. MAR06486_EXP_12 (EC 1.1.1.35, 1.3.3.6, 2.3.1.154, 2.3.1.16, 3.1.2.2, 4.2.1.17, 5.1.99.4, 6.2.1.-), encoded by HADHB.
- 9-carboxy-alpha-chromanol + ATP + CoA + 2 H2O + NAD+ + O2 -> 7-carboxy-alpha-chromanol + AMP + 2 H+ + H2O2 + NADH + PPi + propanoyl-CoA in the mitochondria. MAR06486_EXP_13 (EC 1.1.1.35, 1.3.3.6, 2.3.1.154, 2.3.1.16, 3.1.2.2, 4.2.1.17, 5.1.99.4, 6.2.1.-), encoded by HADH.
- 9-carboxy-alpha-chromanol + ATP + CoA + 2 H2O + NAD+ + O2 -> 7-carboxy-alpha-chromanol + AMP + 2 H+ + H2O2 + NADH + PPi + propanoyl-CoA in the mitochondria. MAR06486_EXP_14 (EC 1.1.1.35, 1.3.3.6, 2.3.1.154, 2.3.1.16, 3.1.2.2, 4.2.1.17, 5.1.99.4, 6.2.1.-), encoded by SLC27A2.
- 9-carboxy-alpha-chromanol + ATP + CoA + 2 H2O + NAD+ + O2 -> 7-carboxy-alpha-chromanol + AMP + 2 H+ + H2O2 + NADH + PPi + propanoyl-CoA in the mitochondria. MAR06486_EXP_15 (EC 1.1.1.35, 1.3.3.6, 2.3.1.154, 2.3.1.16, 3.1.2.2, 4.2.1.17, 5.1.99.4, 6.2.1.-), encoded by SLC27A3.
- 9-carboxy-alpha-chromanol + ATP + CoA + 2 H2O + NAD+ + O2 -> 7-carboxy-alpha-chromanol + AMP + 2 H+ + H2O2 + NADH + PPi + propanoyl-CoA in the mitochondria. MAR06486_EXP_16 (EC 1.1.1.35, 1.3.3.6, 2.3.1.154, 2.3.1.16, 3.1.2.2, 4.2.1.17, 5.1.99.4, 6.2.1.-), encoded by AASDH.
- 9-carboxy-alpha-chromanol + ATP + CoA + 2 H2O + NAD+ + O2 -> 7-carboxy-alpha-chromanol + AMP + 2 H+ + H2O2 + NADH + PPi + propanoyl-CoA in the mitochondria. MAR06486_EXP_17 (EC 1.1.1.35, 1.3.3.6, 2.3.1.154, 2.3.1.16, 3.1.2.2, 4.2.1.17, 5.1.99.4, 6.2.1.-), encoded by ACOX1.
- 9-carboxy-alpha-chromanol + ATP + CoA + 2 H2O + NAD+ + O2 -> 7-carboxy-alpha-chromanol + AMP + 2 H+ + H2O2 + NADH + PPi + propanoyl-CoA in the mitochondria. MAR06486_EXP_18 (EC 1.1.1.35, 1.3.3.6, 2.3.1.154, 2.3.1.16, 3.1.2.2, 4.2.1.17, 5.1.99.4, 6.2.1.-), encoded by ACSF2.
- 9-carboxy-alpha-chromanol + ATP + CoA + 2 H2O + NAD+ + O2 -> 7-carboxy-alpha-chromanol + AMP + 2 H+ + H2O2 + NADH + PPi + propanoyl-CoA in the mitochondria. MAR06486_EXP_19 (EC 1.1.1.35, 1.3.3.6, 2.3.1.154, 2.3.1.16, 3.1.2.2, 4.2.1.17, 5.1.99.4, 6.2.1.-), encoded by SLC27A4.
- 9-carboxy-alpha-chromanol + ATP + CoA + 2 H2O + NAD+ + O2 -> 7-carboxy-alpha-chromanol + AMP + 2 H+ + H2O2 + NADH + PPi + propanoyl-CoA in the mitochondria. MAR06486_EXP_2 (EC 1.1.1.35, 1.3.3.6, 2.3.1.154, 2.3.1.16, 3.1.2.2, 4.2.1.17, 5.1.99.4, 6.2.1.-), encoded by HSD17B10.
- 9-carboxy-alpha-chromanol + ATP + CoA + 2 H2O + NAD+ + O2 -> 7-carboxy-alpha-chromanol + AMP + 2 H+ + H2O2 + NADH + PPi + propanoyl-CoA in the mitochondria. MAR06486_EXP_20 (EC 1.1.1.35, 1.3.3.6, 2.3.1.154, 2.3.1.16, 3.1.2.2, 4.2.1.17, 5.1.99.4, 6.2.1.-), encoded by ACAA2.
- 9-carboxy-alpha-chromanol + ATP + CoA + 2 H2O + NAD+ + O2 -> 7-carboxy-alpha-chromanol + AMP + 2 H+ + H2O2 + NADH + PPi + propanoyl-CoA in the mitochondria. MAR06486_EXP_21 (EC 1.1.1.35, 1.3.3.6, 2.3.1.154, 2.3.1.16, 3.1.2.2, 4.2.1.17, 5.1.99.4, 6.2.1.-), encoded by ACSF3.
- 9-carboxy-alpha-chromanol + ATP + CoA + 2 H2O + NAD+ + O2 -> 7-carboxy-alpha-chromanol + AMP + 2 H+ + H2O2 + NADH + PPi + propanoyl-CoA in the mitochondria. MAR06486_EXP_22 (EC 1.1.1.35, 1.3.3.6, 2.3.1.154, 2.3.1.16, 3.1.2.2, 4.2.1.17, 5.1.99.4, 6.2.1.-), encoded by ACOT4.
- 9-carboxy-alpha-chromanol + ATP + CoA + 2 H2O + NAD+ + O2 -> 7-carboxy-alpha-chromanol + AMP + 2 H+ + H2O2 + NADH + PPi + propanoyl-CoA in the mitochondria. MAR06486_EXP_23 (EC 1.1.1.35, 1.3.3.6, 2.3.1.154, 2.3.1.16, 3.1.2.2, 4.2.1.17, 5.1.99.4, 6.2.1.-), encoded by ACOT1.
- 9-carboxy-alpha-chromanol + ATP + CoA + 2 H2O + NAD+ + O2 -> 7-carboxy-alpha-chromanol + AMP + 2 H+ + H2O2 + NADH + PPi + propanoyl-CoA in the mitochondria. MAR06486_EXP_24 (EC 1.1.1.35, 1.3.3.6, 2.3.1.154, 2.3.1.16, 3.1.2.2, 4.2.1.17, 5.1.99.4, 6.2.1.-), encoded by AMACR.
- 9-carboxy-alpha-chromanol + ATP + CoA + 2 H2O + NAD+ + O2 -> 7-carboxy-alpha-chromanol + AMP + 2 H+ + H2O2 + NADH + PPi + propanoyl-CoA in the mitochondria. MAR06486_EXP_3 (EC 1.1.1.35, 1.3.3.6, 2.3.1.154, 2.3.1.16, 3.1.2.2, 4.2.1.17, 5.1.99.4, 6.2.1.-), encoded by HADHA.
- 9-carboxy-alpha-chromanol + ATP + CoA + 2 H2O + NAD+ + O2 -> 7-carboxy-alpha-chromanol + AMP + 2 H+ + H2O2 + NADH + PPi + propanoyl-CoA in the mitochondria. MAR06486_EXP_4 (EC 1.1.1.35, 1.3.3.6, 2.3.1.154, 2.3.1.16, 3.1.2.2, 4.2.1.17, 5.1.99.4, 6.2.1.-), encoded by ACOX3.
- 9-carboxy-alpha-chromanol + ATP + CoA + 2 H2O + NAD+ + O2 -> 7-carboxy-alpha-chromanol + AMP + 2 H+ + H2O2 + NADH + PPi + propanoyl-CoA in the mitochondria. MAR06486_EXP_5 (EC 1.1.1.35, 1.3.3.6, 2.3.1.154, 2.3.1.16, 3.1.2.2, 4.2.1.17, 5.1.99.4, 6.2.1.-), encoded by ACOT7.
- 9-carboxy-alpha-chromanol + ATP + CoA + 2 H2O + NAD+ + O2 -> 7-carboxy-alpha-chromanol + AMP + 2 H+ + H2O2 + NADH + PPi + propanoyl-CoA in the mitochondria. MAR06486_EXP_6 (EC 1.1.1.35, 1.3.3.6, 2.3.1.154, 2.3.1.16, 3.1.2.2, 4.2.1.17, 5.1.99.4, 6.2.1.-), encoded by ACOT8.
- 9-carboxy-alpha-chromanol + ATP + CoA + 2 H2O + NAD+ + O2 -> 7-carboxy-alpha-chromanol + AMP + 2 H+ + H2O2 + NADH + PPi + propanoyl-CoA in the mitochondria. MAR06486_EXP_7 (EC 1.1.1.35, 1.3.3.6, 2.3.1.154, 2.3.1.16, 3.1.2.2, 4.2.1.17, 5.1.99.4, 6.2.1.-), encoded by ACOT2.
- 9-carboxy-alpha-chromanol + ATP + CoA + 2 H2O + NAD+ + O2 -> 7-carboxy-alpha-chromanol + AMP + 2 H+ + H2O2 + NADH + PPi + propanoyl-CoA in the mitochondria. MAR06486_EXP_8 (EC 1.1.1.35, 1.3.3.6, 2.3.1.154, 2.3.1.16, 3.1.2.2, 4.2.1.17, 5.1.99.4, 6.2.1.-), encoded by ECHS1.
- 9-carboxy-alpha-chromanol + ATP + CoA + 2 H2O + NAD+ + O2 -> 7-carboxy-alpha-chromanol + AMP + 2 H+ + H2O2 + NADH + PPi + propanoyl-CoA in the mitochondria. MAR06486_EXP_9 (EC 1.1.1.35, 1.3.3.6, 2.3.1.154, 2.3.1.16, 3.1.2.2, 4.2.1.17, 5.1.99.4, 6.2.1.-), encoded by SLC27A1.
- 11-carboxy-alpha-chromanol + ATP + CoA + 2 H2O + NAD+ + O2 -> 9-carboxy-alpha-chromanol + acetyl-CoA + AMP + 2 H+ + H2O2 + NADH + PPi in the mitochondria. MAR06484_EXP_10 (EC 1.1.1.35, 1.3.3.6, 2.3.1.154, 2.3.1.16, 3.1.2.2, 4.2.1.17, 5.1.99.4, 6.2.1.-), encoded by HSD17B4.
- 11-carboxy-alpha-chromanol + ATP + CoA + 2 H2O + NAD+ + O2 -> 9-carboxy-alpha-chromanol + acetyl-CoA + AMP + 2 H+ + H2O2 + NADH + PPi in the mitochondria. MAR06484_EXP_11 (EC 1.1.1.35, 1.3.3.6, 2.3.1.154, 2.3.1.16, 3.1.2.2, 4.2.1.17, 5.1.99.4, 6.2.1.-), encoded by BAAT.
- 11-carboxy-alpha-chromanol + ATP + CoA + 2 H2O + NAD+ + O2 -> 9-carboxy-alpha-chromanol + acetyl-CoA + AMP + 2 H+ + H2O2 + NADH + PPi in the mitochondria. MAR06484_EXP_12 (EC 1.1.1.35, 1.3.3.6, 2.3.1.154, 2.3.1.16, 3.1.2.2, 4.2.1.17, 5.1.99.4, 6.2.1.-), encoded by HADHB.
- 11-carboxy-alpha-chromanol + ATP + CoA + 2 H2O + NAD+ + O2 -> 9-carboxy-alpha-chromanol + acetyl-CoA + AMP + 2 H+ + H2O2 + NADH + PPi in the mitochondria. MAR06484_EXP_13 (EC 1.1.1.35, 1.3.3.6, 2.3.1.154, 2.3.1.16, 3.1.2.2, 4.2.1.17, 5.1.99.4, 6.2.1.-), encoded by HADH.
- 11-carboxy-alpha-chromanol + ATP + CoA + 2 H2O + NAD+ + O2 -> 9-carboxy-alpha-chromanol + acetyl-CoA + AMP + 2 H+ + H2O2 + NADH + PPi in the mitochondria. MAR06484_EXP_14 (EC 1.1.1.35, 1.3.3.6, 2.3.1.154, 2.3.1.16, 3.1.2.2, 4.2.1.17, 5.1.99.4, 6.2.1.-), encoded by SLC27A2.
- 11-carboxy-alpha-chromanol + ATP + CoA + 2 H2O + NAD+ + O2 -> 9-carboxy-alpha-chromanol + acetyl-CoA + AMP + 2 H+ + H2O2 + NADH + PPi in the mitochondria. MAR06484_EXP_15 (EC 1.1.1.35, 1.3.3.6, 2.3.1.154, 2.3.1.16, 3.1.2.2, 4.2.1.17, 5.1.99.4, 6.2.1.-), encoded by SLC27A3.
- 11-carboxy-alpha-chromanol + ATP + CoA + 2 H2O + NAD+ + O2 -> 9-carboxy-alpha-chromanol + acetyl-CoA + AMP + 2 H+ + H2O2 + NADH + PPi in the mitochondria. MAR06484_EXP_16 (EC 1.1.1.35, 1.3.3.6, 2.3.1.154, 2.3.1.16, 3.1.2.2, 4.2.1.17, 5.1.99.4, 6.2.1.-), encoded by AASDH.
- 11-carboxy-alpha-chromanol + ATP + CoA + 2 H2O + NAD+ + O2 -> 9-carboxy-alpha-chromanol + acetyl-CoA + AMP + 2 H+ + H2O2 + NADH + PPi in the mitochondria. MAR06484_EXP_17 (EC 1.1.1.35, 1.3.3.6, 2.3.1.154, 2.3.1.16, 3.1.2.2, 4.2.1.17, 5.1.99.4, 6.2.1.-), encoded by ACOX1.
- 11-carboxy-alpha-chromanol + ATP + CoA + 2 H2O + NAD+ + O2 -> 9-carboxy-alpha-chromanol + acetyl-CoA + AMP + 2 H+ + H2O2 + NADH + PPi in the mitochondria. MAR06484_EXP_18 (EC 1.1.1.35, 1.3.3.6, 2.3.1.154, 2.3.1.16, 3.1.2.2, 4.2.1.17, 5.1.99.4, 6.2.1.-), encoded by ACSF2.
- 11-carboxy-alpha-chromanol + ATP + CoA + 2 H2O + NAD+ + O2 -> 9-carboxy-alpha-chromanol + acetyl-CoA + AMP + 2 H+ + H2O2 + NADH + PPi in the mitochondria. MAR06484_EXP_19 (EC 1.1.1.35, 1.3.3.6, 2.3.1.154, 2.3.1.16, 3.1.2.2, 4.2.1.17, 5.1.99.4, 6.2.1.-), encoded by SLC27A4.
- 11-carboxy-alpha-chromanol + ATP + CoA + 2 H2O + NAD+ + O2 -> 9-carboxy-alpha-chromanol + acetyl-CoA + AMP + 2 H+ + H2O2 + NADH + PPi in the mitochondria. MAR06484_EXP_2 (EC 1.1.1.35, 1.3.3.6, 2.3.1.154, 2.3.1.16, 3.1.2.2, 4.2.1.17, 5.1.99.4, 6.2.1.-), encoded by HSD17B10.
- 11-carboxy-alpha-chromanol + ATP + CoA + 2 H2O + NAD+ + O2 -> 9-carboxy-alpha-chromanol + acetyl-CoA + AMP + 2 H+ + H2O2 + NADH + PPi in the mitochondria. MAR06484_EXP_20 (EC 1.1.1.35, 1.3.3.6, 2.3.1.154, 2.3.1.16, 3.1.2.2, 4.2.1.17, 5.1.99.4, 6.2.1.-), encoded by ACAA2.
- 11-carboxy-alpha-chromanol + ATP + CoA + 2 H2O + NAD+ + O2 -> 9-carboxy-alpha-chromanol + acetyl-CoA + AMP + 2 H+ + H2O2 + NADH + PPi in the mitochondria. MAR06484_EXP_21 (EC 1.1.1.35, 1.3.3.6, 2.3.1.154, 2.3.1.16, 3.1.2.2, 4.2.1.17, 5.1.99.4, 6.2.1.-), encoded by ACSF3.
- 11-carboxy-alpha-chromanol + ATP + CoA + 2 H2O + NAD+ + O2 -> 9-carboxy-alpha-chromanol + acetyl-CoA + AMP + 2 H+ + H2O2 + NADH + PPi in the mitochondria. MAR06484_EXP_22 (EC 1.1.1.35, 1.3.3.6, 2.3.1.154, 2.3.1.16, 3.1.2.2, 4.2.1.17, 5.1.99.4, 6.2.1.-), encoded by ACOT4.
- 11-carboxy-alpha-chromanol + ATP + CoA + 2 H2O + NAD+ + O2 -> 9-carboxy-alpha-chromanol + acetyl-CoA + AMP + 2 H+ + H2O2 + NADH + PPi in the mitochondria. MAR06484_EXP_23 (EC 1.1.1.35, 1.3.3.6, 2.3.1.154, 2.3.1.16, 3.1.2.2, 4.2.1.17, 5.1.99.4, 6.2.1.-), encoded by ACOT1.
- 11-carboxy-alpha-chromanol + ATP + CoA + 2 H2O + NAD+ + O2 -> 9-carboxy-alpha-chromanol + acetyl-CoA + AMP + 2 H+ + H2O2 + NADH + PPi in the mitochondria. MAR06484_EXP_24 (EC 1.1.1.35, 1.3.3.6, 2.3.1.154, 2.3.1.16, 3.1.2.2, 4.2.1.17, 5.1.99.4, 6.2.1.-), encoded by AMACR.
- 11-carboxy-alpha-chromanol + ATP + CoA + 2 H2O + NAD+ + O2 -> 9-carboxy-alpha-chromanol + acetyl-CoA + AMP + 2 H+ + H2O2 + NADH + PPi in the mitochondria. MAR06484_EXP_3 (EC 1.1.1.35, 1.3.3.6, 2.3.1.154, 2.3.1.16, 3.1.2.2, 4.2.1.17, 5.1.99.4, 6.2.1.-), encoded by HADHA.
- 11-carboxy-alpha-chromanol + ATP + CoA + 2 H2O + NAD+ + O2 -> 9-carboxy-alpha-chromanol + acetyl-CoA + AMP + 2 H+ + H2O2 + NADH + PPi in the mitochondria. MAR06484_EXP_4 (EC 1.1.1.35, 1.3.3.6, 2.3.1.154, 2.3.1.16, 3.1.2.2, 4.2.1.17, 5.1.99.4, 6.2.1.-), encoded by ACOX3.
- 11-carboxy-alpha-chromanol + ATP + CoA + 2 H2O + NAD+ + O2 -> 9-carboxy-alpha-chromanol + acetyl-CoA + AMP + 2 H+ + H2O2 + NADH + PPi in the mitochondria. MAR06484_EXP_5 (EC 1.1.1.35, 1.3.3.6, 2.3.1.154, 2.3.1.16, 3.1.2.2, 4.2.1.17, 5.1.99.4, 6.2.1.-), encoded by ACOT7.
- 11-carboxy-alpha-chromanol + ATP + CoA + 2 H2O + NAD+ + O2 -> 9-carboxy-alpha-chromanol + acetyl-CoA + AMP + 2 H+ + H2O2 + NADH + PPi in the mitochondria. MAR06484_EXP_6 (EC 1.1.1.35, 1.3.3.6, 2.3.1.154, 2.3.1.16, 3.1.2.2, 4.2.1.17, 5.1.99.4, 6.2.1.-), encoded by ACOT8.
- 11-carboxy-alpha-chromanol + ATP + CoA + 2 H2O + NAD+ + O2 -> 9-carboxy-alpha-chromanol + acetyl-CoA + AMP + 2 H+ + H2O2 + NADH + PPi in the mitochondria. MAR06484_EXP_7 (EC 1.1.1.35, 1.3.3.6, 2.3.1.154, 2.3.1.16, 3.1.2.2, 4.2.1.17, 5.1.99.4, 6.2.1.-), encoded by ACOT2.
- 11-carboxy-alpha-chromanol + ATP + CoA + 2 H2O + NAD+ + O2 -> 9-carboxy-alpha-chromanol + acetyl-CoA + AMP + 2 H+ + H2O2 + NADH + PPi in the mitochondria. MAR06484_EXP_8 (EC 1.1.1.35, 1.3.3.6, 2.3.1.154, 2.3.1.16, 3.1.2.2, 4.2.1.17, 5.1.99.4, 6.2.1.-), encoded by ECHS1.
- 11-carboxy-alpha-chromanol + ATP + CoA + 2 H2O + NAD+ + O2 -> 9-carboxy-alpha-chromanol + acetyl-CoA + AMP + 2 H+ + H2O2 + NADH + PPi in the mitochondria. MAR06484_EXP_9 (EC 1.1.1.35, 1.3.3.6, 2.3.1.154, 2.3.1.16, 3.1.2.2, 4.2.1.17, 5.1.99.4, 6.2.1.-), encoded by SLC27A1.
- FAD + H2O -> AMP + FMN + 2 H+ in the cytosol. FAD nucleotidohydrolase (EC 3.6.1.9, 3.6.1.18), encoded by ENPP3.
- FMN + H2O -> Pi + riboflavin in the cytosol. riboflavin-5-phosphate phosphohydrolase (EC 3.1.3.2), encoded by ACP3.
- ATP + riboflavin -> ADP + FMN + H+ in the cytosol. ATP:riboflavin 5'-phosphotransferase (EC 2.7.1.26), encoded by RFK.
- FMN + H2O -> Pi + riboflavin in the cytosol. riboflavin-5-phosphate phosphohydrolase (EC 3.1.3.2), encoded by ACP5.
- FMN + H2O -> Pi + riboflavin in the cytosol. riboflavin-5-phosphate phosphohydrolase (EC 3.1.3.2), encoded by ACP4.
- FMN + H2O -> Pi + riboflavin in the cytosol. riboflavin-5-phosphate phosphohydrolase (EC 3.1.3.2), encoded by PXYLP1.
- FMN + H2O -> Pi + riboflavin in the cytosol. riboflavin-5-phosphate phosphohydrolase (EC 3.1.3.2), encoded by ACP6.
- FMN + H2O -> Pi + riboflavin in the cytosol. riboflavin-5-phosphate phosphohydrolase (EC 3.1.3.2), encoded by ACP7.
- ATP + FMN + H+ -> FAD + PPi in the cytosol. ATP:FMN adenylyltransferase (EC 2.7.7.2), encoded by FLAD1.
- ATP + FMN + H+ -> FAD + PPi in the cytosol. ATP:FMN adenylyltransferase (EC 2.7.7.2), encoded by LENEP.
- FAD + H2O -> AMP + FMN + 2 H+ in the cytosol. FAD nucleotidohydrolase (EC 3.6.1.9, 3.6.1.18), encoded by ENPP1.
- FAD + H+ + NADH -> FADH2 + NAD+ in the cytosol. FADH2:NAD+ oxidoreductase (EC 1.5.1.38), no gene assigned.
- FAD + H+ + NADPH -> FADH2 + NADP+ in the cytosol. FADH2:NADP+ oxidoreductase (EC 1.5.1.30), encoded by BLVRB.